One subsystem of Th1_SpecificModel_matlab (HelikarLab/COMO), a genome-scale metabolic model of Homo sapiens: 7 reactions and 7 genes.

reaction | equation | compartment | EC | gene rule | PMID
Pyrophasphatase (dephospho-CoA, extracellular) | Dephospho Coenzyme A + H2O -> AMP + 2 H+ + Pantetheine 4-Phosphate | extracellular | 3.6.1.9 | - | -
Phosphatase, Extracellular | H2O + Pantetheine 4-Phosphate -> Orthophosphate + Pantetheine | extracellular | 3.1.3.- | - | -
Pantothenate kinase | ATP + (R)-Pantothenate -> D-4-Phosphopantothenate + ADP + H+ | cytoplasm | 2.7.1.33 | PANK3 or PANK2 or PANK1 or PANK4 | -
Phosphopantothenoylcysteine decarboxylase | N-((R)-4-Phosphopantothenoyl)-L-Cysteine + H+ -> CO2 + Pantetheine 4-Phosphate | cytoplasm | 4.1.1.36 | PPCDC | -
r0591 | Dephospho Coenzyme A + H2O <-> AMP + 2 H+ + Pantetheine 4-Phosphate | cytoplasm | 3.6.1.9 | ENPP3 or ENPP1 | -
r0578 | ATP + Pantetheine -> ADP + H+ + Pantetheine 4-Phosphate | cytoplasm | 2.7.1.33 | PANK3 or PANK2 or PANK1 or PANK4 | -
ATP:pantothenate 4-phosphotransferase Pantothenate and CoA biosynthesis EC:2.7.1.33 | ATP + Pantetheine -> ADP + H+ + Pantetheine 4-Phosphate | mitochondrion | 2.7.1.33 | PANK3 or PANK2 or PANK1 or PANK4 | -

Genes: PANK3, PANK2, PANK1, PANK4, PPCDC, ENPP3, ENPP1

Subsystem: CoA synthesis